One subsystem of iCfel (maureencarey/paradigm), a genome-scale metabolic model of an organism or community that the file does not name: 13 reactions.
The model file names no subsystems; reactions are grouped by the subsystem or pathway that their identifiers have in BiGG, VMH, KEGG or MetaCyc, so a group may be only a fragment of its pathway.

- 0.02 Phosphatidylglycerol B subtils -> 0.01 Cardiolipin B subtilis + Glycerol in the cytoplasm. Cardiolipin synthase, no gene assigned.
- ATP + CoA + Fatty acid (Iso-C14:0) -> AMP + Iso C140 CoA + Diphosphate in the cytoplasm. Fatty acid  CoA ligase  Iso C140, no gene assigned.
- ATP + CoA + Fatty acid (Anteiso-C15:0) -> AMP + Anteiso C150 CoA + Diphosphate in the cytoplasm. Fatty acid  CoA ligase  anteiso C150, no gene assigned.
- ATP + CoA + Fatty acid (iso-C16:0) -> AMP + Iso C160 CoA + Diphosphate in the cytoplasm. Fatty acid  CoA ligase  Iso C160, no gene assigned.
- ATP + CoA + Fatty acid (Iso-C17:0) -> AMP + Iso C170 CoA + Diphosphate in the cytoplasm. Fatty acid  CoA ligase  Iso C170, no gene assigned.
- ATP + CoA + Fatty acid (Anteiso-C17:0) -> AMP + Anteiso C170 CoA + Diphosphate in the cytoplasm. Fatty acid  CoA ligase  anteiso C170, no gene assigned.
- 0.01 1 2 diacyl sn glycerol 3 phosphate + CTP + H+ -> 0.01 CDPdiacylglycerol B subtilis + Diphosphate in the cytoplasm. Phosphatidate cytidylyltransferase, no gene assigned.
- Acetyl-CoA + 17 H+ + 6 Malonyl CoA + 12 NADPH -> 6 CO2 + 7 CoA + 5 H2O + 12 NADP+ + Tetradecanoate (n-C14:0) in the cytoplasm. B-ketoacyl synthetase (n-C14:0) (EC 2.3.1.41), no gene assigned.
- ATP + CoA + Fatty acid (Anteiso-C17:1) -> AMP + Anteiso C171 CoA + Diphosphate in the cytoplasm. Fatty acid  CoA ligase  anteiso C171, no gene assigned.
- ATP + CoA + Fatty acid (Iso-C16:1) -> AMP + Iso C161 CoA + Diphosphate in the cytoplasm. Fatty acid  CoA ligase  Iso C161, no gene assigned.
- ATP + CoA + Fatty acid (Iso-C15:0) -> AMP + Iso C150 CoA + Diphosphate in the cytoplasm. Fatty acid  CoA ligase  Iso C150, no gene assigned.
- ATP + CoA + Fatty acid (Iso-C17:1) -> AMP + Iso C171 CoA + Diphosphate in the cytoplasm. Fatty acid  CoA ligase  Iso C171, no gene assigned.
- 7 Isopentenyl diphosphate + Trans trans cis Geranylgeranyl pyrophosphate -> Di trans poly cis Undecaprenyl diphosphate + 7 Diphosphate in the cytoplasm. Di trans poly cis Decaprenyl diphosphateisopentenyl diphosphate undecaprenylcistransferase, no gene assigned.

Subsystem: Lipids